Gut microbiome atlas model msp_0570: Selenocompound metabolism
Organism: Bifidobacterium dentium (metagenomic species pangenome msp_0570)
5 reactions.
The model file names no subsystems; reactions are grouped by the subsystem or pathway that their identifiers have in BiGG, VMH, KEGG or MetaCyc, so a group may be only a fragment of its pathway.

1. Selenomethionine methanethiol-lyase (deaminating) (rxn03263), EC 4.4.1.11
   H2O + Selenomethionine ⇌ NH3 + 2-Oxobutyrate + Methaneselenol  (cytosol)

2. O-Succinyl-L-homoserine succinate-lyase (adding cysteine) (rxn03383), EC 2.5.1.48
   Selenocysteine + O-Succinylhomoserine ⇌ Succinate + H+ + Selenocystathionine  (cytosol)

3. Selenocystathionine L-homocysteine-lyase (deaminating) (rxn03379), EC 4.4.1.8
   H2O + Selenocystathionine → NH3 + Pyruvate + Selenohomocysteine  (cytosol)

4. O-Phosphorylhomoserine succinate-lyase (adding cysteine) (rxn06820), EC 2.5.1.48
   Selenocysteine + O-Phosphorylhomoserine ⇌ Phosphate + H+ + Selenocystathionine  (cytosol)

5. Hydrogen selenide:NADP+ oxidoreductase (rxn11571), EC 1.8.1.-
   3 NADPH + 3 H+ + Selenite → 3 H2O + 3 NADP + Selenide  (cytosol)